Lipopolysaccharide Biosynthesis / Recycling in an organism or community that the file does not name
Subsystem of EColiCore2 (ECC2) (SysBioChalmers/GEM2CB_model), a genome-scale metabolic model of an organism or community that the file does not name. It holds 12 reactions.
The model file names no subsystems; reactions are grouped by the subsystem or pathway that their identifiers have in BiGG, VMH, KEGG or MetaCyc, so a group may be only a fragment of its pathway.

reaction | equation | compartment | EC | gene rule | PMID
KDO(2)-lipid IV A transport via ABC system (periplasm to extracellular) | ATP [cytosol] + H2O [cytosol] + KDO(2)-lipidIV(A) [periplasm] → ADP [cytosol] + H+ [cytosol] + Phosphate [cytosol] + KDO(2)-lipidIV(A) [extracellular space] | several | - | - | -
3-deoxy -D-manno-octulosonic -acid 8-phosphate synthase | D-Arabinose5-phosphate + H2O + Phosphoenolpyruvate → 3-Deoxy-D-manno-octulosonate8-phosphate + Phosphate | cytosol | 2.5.1.55 | - | -
3-deoxy-manno-octulosonate-8-phosphatase | H2O + 3-Deoxy-D-manno-octulosonate8-phosphate → 3-Deoxy-D-manno-2-octulosonate + Phosphate | cytosol | 3.1.3.45 | - | -
3-deoxy-manno-octulosonate cytidylyltransferase | CTP + 3-Deoxy-D-manno-2-octulosonate → CMP-3-deoxy-D-manno-octulosonate + Diphosphate | cytosol | 2.7.7.38 | - | -
3-deoxy-D-manno-octulosonic acid transferase | CMP-3-deoxy-D-manno-octulosonate + 2,3,2#3#-Tetrakis(beta-hydroxymyristoyl)-D-glucosaminyl-1,6-beta-D-glucosamine1,4#-bisphosphate → CMP + H+ + KDO-lipidIV(A) | cytosol | 2.4.99.12 | - | -
3-deoxy-D-manno-octulosonic acid transferase | CMP-3-deoxy-D-manno-octulosonate + KDO-lipidIV(A) → CMP + H+ + KDO(2)-lipidIV(A) | cytosol | 2.4.99.13 | - | -
UDP-N-acetylglucosamine acyltransferase | (R)-3-Hydroxytetradecanoyl-[acyl-carrierprotein] + UDP-N-acetyl-D-glucosamine ⇌ acylcarrierprotein + UDP-3-O-(3-hydroxytetradecanoyl)-N-acetylglucosamine | cytosol | 2.3.1.129 | - | -
UDP-3-O-acetylglucosamine deacetylase | H2O + UDP-3-O-(3-hydroxytetradecanoyl)-N-acetylglucosamine → Acetate + UDP-3-O-(3-hydroxytetradecanoyl)-D-glucosamine | cytosol | 3.5.1.108 | - | -
UDP-3-O-(3-hydroxymyristoyl)glucosamine acyltransferase | (R)-3-Hydroxytetradecanoyl-[acyl-carrierprotein] + UDP-3-O-(3-hydroxytetradecanoyl)-D-glucosamine → acylcarrierprotein + H+ + UDP-2,3-bis(3-hydroxytetradecanoyl)glucosamine | cytosol | 2.3.1.191 | - | -
Lipid A disaccaride synthase | 2,3-Bis(3-hydroxytetradecanoyl)-beta-D-glucosaminyl1-phosphate + UDP-2,3-bis(3-hydroxytetradecanoyl)glucosamine → H+ + LipidADisaccharide + UDP | cytosol | 2.4.1.182 | - | -
Tetraacyldisaccharide 4'kinase | ATP + LipidADisaccharide → ADP + H+ + 2,3,2#3#-Tetrakis(beta-hydroxymyristoyl)-D-glucosaminyl-1,6-beta-D-glucosamine1,4#-bisphosphate | cytosol | 2.7.1.130 | - | -
UDP-sugar hydrolase | H2O + UDP-2,3-bis(3-hydroxytetradecanoyl)glucosamine → 2 H+ + 2,3-Bis(3-hydroxytetradecanoyl)-beta-D-glucosaminyl1-phosphate + UMP | cytosol | 3.6.1.54 | - | -